One subsystem of 2862_or_mb1_mdr_rdr_dp_mb2_lib_bz_fix (JorgeAEP/JorgeEspejel_MasterThesis), a genome-scale metabolic model of an organism or community that the file does not name: 3 reactions and 3 genes.
The model file names no subsystems; reactions are grouped by the subsystem or pathway that their identifiers have in BiGG, VMH, KEGG or MetaCyc, so a group may be only a fragment of its pathway.

reaction | equation | compartment | EC | gene rule | PMID
FORMATE-DEHYDROGENASE-NADP+-RXN | Formate + Nicotinamide adenine dinucleotide phosphate => CO2 + Nicotinamide adenine dinucleotide phosphate - reduced | cytosol | - | KJDHPH_01419 | -
NADH dehydrogenase (ubiquinone-8 & 3.5 protons) | 4.5 H+ [cytosol] + Nicotinamide adenine dinucleotide - reduced [cytosol] + Ubiquinone-8 [cytosol] => 3.5 H+ [extracellular space] + Nicotinamide adenine dinucleotide [cytosol] + Ubiquinol-8 [cytosol] | several | 1.6.5.3 | KJDHPH_00032 | -
Succinyl-coA reductase (NADPH) | H+ + Nicotinamide adenine dinucleotide phosphate - reduced + Succinyl-CoA <=> Coenzyme A + Nicotinamide adenine dinucleotide phosphate + Succinic semialdehyde | cytosol | 1.2.1.76 | KJDHPH_02026 | -

Genes: KJDHPH_01419, KJDHPH_00032, KJDHPH_02026

Subsystem: Oxidoreduction of electron transfer metabolites